A KEGG organism pathway
Organism: Methanosarcina mazei Tuc01 (Prokaryotes > Archaea > Methanobacteriota > Methanosarcina)
Projected from a reference pathway through KEGG orthologs, so not all of it need apply to this organism.
Only part of this genome's gene assignments is listed here.

Reaction sequence 1 (genes listed for only part of it)
Step 1: L-Aspartate => 4-Phospho-L-aspartate. ATP + L-Aspartate <=> ADP + 4-Phospho-L-aspartate (R00480, EC 2.7.2.4). Catalysed by aspartate kinase: MmTuc01_1476.
Step 2: 4-Phospho-L-aspartate => L-Aspartate 4-semialdehyde. L-Aspartate 4-semialdehyde + Orthophosphate + NADP+ <=> 4-Phospho-L-aspartate + NADPH + H+ (R02291, EC 1.2.1.11). Catalysed by aspartate-semialdehyde dehydrogenase: MmTuc01_1688.
Step 3: L-Aspartate 4-semialdehyde => (2S,4S)-4-Hydroxy-2,3,4,5-tetrahydrodipicolinate. L-Aspartate 4-semialdehyde + Pyruvate <=> (2S,4S)-4-Hydroxy-2,3,4,5-tetrahydrodipicolinate + H2O (R10147, EC 4.3.3.7). Catalysed by 4-hydroxy-tetrahydrodipicolinate synthase: MmTuc01_1244.
Step 4: (2S,4S)-4-Hydroxy-2,3,4,5-tetrahydrodipicolinate => 2,3,4,5-Tetrahydrodipicolinate. 2,3,4,5-Tetrahydrodipicolinate + NAD+ + H2O <=> (2S,4S)-4-Hydroxy-2,3,4,5-tetrahydrodipicolinate + NADH + H+ (R04198, EC 1.17.1.8). Catalysed by 4-hydroxy-tetrahydrodipicolinate reductase: MmTuc01_1245. Alternatively: 2,3,4,5-Tetrahydrodipicolinate + NADP+ + H2O <=> (2S,4S)-4-Hydroxy-2,3,4,5-tetrahydrodipicolinate + NADPH + H+ (R04199, EC 1.17.1.8). Catalysed by 4-hydroxy-tetrahydrodipicolinate reductase: MmTuc01_1245.
Step 5: 2,3,4,5-Tetrahydrodipicolinate <=> LL-2,6-Diaminoheptanedioate. LL-2,6-Diaminoheptanedioate + 2-Oxoglutarate <=> 2,3,4,5-Tetrahydrodipicolinate + L-Glutamate + H2O (R07613, EC 2.6.1.83). Catalysed by LL-diaminopimelate aminotransferase: MmTuc01_2714.
Step 6: LL-2,6-Diaminoheptanedioate <=> meso-2,6-Diaminoheptanedioate. Reaction R02735.
Step 7: meso-2,6-Diaminoheptanedioate => L-Lysine. meso-2,6-Diaminoheptanedioate <=> L-Lysine + CO2 (R00451, EC 4.1.1.20). Catalysed by diaminopimelate decarboxylase: MmTuc01_1959.

Further reactions
  2-Oxoglutarate + Acetyl-CoA => (R)-2-Hydroxybutane-1,2,4-tricarboxylate. Acetyl-CoA + H2O + 2-Oxoglutarate <=> (R)-2-Hydroxybutane-1,2,4-tricarboxylate + CoA (R00271, EC 2.3.3.14). Catalysed by methanogen homocitrate synthase: MmTuc01_2834.
  (R)-2-Hydroxybutane-1,2,4-tricarboxylate <=> (Z)-But-1-ene-1,2,4-tricarboxylate. (R)-2-Hydroxybutane-1,2,4-tricarboxylate <=> (Z)-But-1-ene-1,2,4-tricarboxylate + H2O (R03444, EC 4.2.1.114). Catalysed by methanogen homoaconitase large subunit: MmTuc01_0417; methanogen homoaconitase small subunit: MmTuc01_0660.
  (Z)-But-1-ene-1,2,4-tricarboxylate <=> Homoisocitrate. Homoisocitrate <=> (Z)-But-1-ene-1,2,4-tricarboxylate + H2O (R04371, EC 4.2.1.114). Catalysed by methanogen homoaconitase large subunit: MmTuc01_0417; methanogen homoaconitase small subunit: MmTuc01_0660.
  Homoisocitrate <=> 2-Oxoadipate. Homoisocitrate + NAD+ <=> 2-Oxoadipate + CO2 + NADH + H+ (R01934, EC 1.1.1.87). Catalysed by methanogen homoisocitrate dehydrogenase: MmTuc01_0657.
  L-Lysine <=> (2R,3R)-3-Methylornithine (R10010, EC 5.4.99.58). Catalysed by methylornithine synthase: MmTuc01_1502.
  (2R,3R)-3-Methylornithine + L-Lysine => (2R,3R)-3-Methylornithinyl-N6-lysine. L-Lysine + (2R,3R)-3-Methylornithine + ATP <=> (2R,3R)-3-Methylornithinyl-N6-lysine + Products of ATP breakdown (R10011, EC 6.3.2.59). Catalysed by 3-methylornithine--L-lysine ligase: MmTuc01_1501.
  (2R,3R)-3-Methylornithinyl-N6-lysine => (2R,3R)-3-Methylglutamyl-5-semialdehyde-N6-lysine. (2R,3R)-3-Methylornithinyl-N6-lysine + NAD+ + H2O <=> (2R,3R)-3-Methylglutamyl-5-semialdehyde-N6-lysine + Ammonia + NADH + H+ (R10012, EC 1.4.1.-). Catalysed by 3-methylornithyl-N6-L-lysine dehydrogenase: MmTuc01_1500.
  L-Homoserine <=> L-Aspartate 4-semialdehyde. L-Homoserine + NAD+ <=> L-Aspartate 4-semialdehyde + NADH + H+ (R01773, EC 1.1.1.3). Catalysed by homoserine dehydrogenase: MmTuc01_2768.
  L-Homoserine <=> L-Aspartate 4-semialdehyde. L-Homoserine + NADP+ <=> L-Aspartate 4-semialdehyde + NADPH + H+ (R01775, EC 1.1.1.3). Catalysed by homoserine dehydrogenase: MmTuc01_2768.

This pathway is Lysine biosynthesis - Methanosarcina mazei Tuc01.
KEGG pathway mmaz00300
Class: Metabolism > Amino acid metabolism

Modules complete in this genome
  2-Oxocarboxylic acid chain extension, 2-oxoglutarate => 2-oxoadipate => 2-oxopimelate => 2-oxosuberate (M00608)
